Model Exported from COBRA Toolbox (emilpaulitz/PCM): MetaCyc:UDP-N-acetyl-D-glucosamine biosynthesis II
Organism: an organism or community that the file does not name
5 reactions and 8 genes.

reaction | equation | compartment | EC | gene rule | PMID
alpha-D-Glucose 6-phosphate ketol-isomerase | alpha-D-Glucose 6-phosphate <-> D-Fructose 6-phosphate | chloroplast | 5.3.1.9 | HHK36_003933 | -
L-glutamine:D-fructose-6-phosphate isomerase (deaminating); | Glutamine + D-Fructose 6-phosphate <-> Glutamate + H+, proton + D-Glucosamine 6-phosphate | chloroplast | 2.6.1.16 | Potri.019G054500 | -
ATP:D-glucose 6-phosphotransferase | Adenosine 5-triphosphate + Glucose + H+, proton -> Adenosine 5-diphosphate + D-Glucose 6-phosphate | chloroplast | 2.7.1.1, 2.7.1.2 | HHK36_008644 | -
UTP:N-acetyl-alpha-D-glucosamine-1-phosphate uridylyltransferase | Uridine triphosphate + H+, proton + N-Acetyl-alpha-D-glucosamine 1-phosphate -> Diphosphate, Pyrophosphate + UDP-N-acetyl-alpha-D-glucosamine | chloroplast | 2.7.7.23 | Potri.001G159700 or Potri.003G074700 or Potri.002G077400 or Potri.005G183200 | -
N-acetyl-D-glucosamine 1-phosphate 1,6-phosphomutase | N-Acetyl-D-glucosamine 6-phosphate <-> N-Acetyl-alpha-D-glucosamine 1-phosphate | chloroplast | 5.4.2.3 | Potri.001G146900 | -